KBase model GCF_000953735.1: Vitamin B6 metabolism
Organism: Moritella viscosa
12 reactions and 11 genes.
The model file names no subsystems; reactions are grouped by the subsystem or pathway that their identifiers have in BiGG, VMH, KEGG or MetaCyc, so a group may be only a fragment of its pathway.

reaction | equation | compartment | EC | gene rule | PMID
rxn04070_c0: pyridoxine 5'-phosphate synthase | 1-deoxy-D-xylulose5-phosphate + 3-Amino-2-oxopropyl phosphate => 2 H2O + Phosphate + H+ + Pyridoxine phosphate | cytosol | 2.6.99.2 | MVIS_RS02380 | -
rxn01396_c0: ATP:pyridoxine 5'-phosphotransferase | ATP + Pyridoxol <=> ADP + H+ + Pyridoxine phosphate | cytosol | 2.7.1.-, 2.7.1.35 | MVIS_RS22785 | -
rxn00209_c0: Pyridoxine 5-phosphate:oxygen oxidoreductase (deaminating) | O2 + Pyridoxine phosphate => Pyridoxal phosphate + H2O2 | cytosol | 1.4.3.5 | MVIS_RS17555 | -
rxn00124_c0: ATP:pyridoxal 5'-phosphotransferase | ATP + Pyridoxal <=> ADP + Pyridoxal phosphate + H+ | cytosol | 2.7.1.35 | MVIS_RS22785 | -
rxn01331_c0: D-erythrose 4-phosphate:NAD+ oxidoreductase | H2O + NAD + D-Erythrose4-phosphate => NADH + 2 H+ + 4-Phosphoerythronate | cytosol | 1.2.1.72 | (MVIS_RS17410 and MVIS_RS14835) or MVIS_RS04475 | -
rxn02939_c0: 4-phospho-D-erythronate:NAD+ 2-oxidoreductase | NAD + 4-Phosphoerythronate <=> NADH + H+ + 2-Oxo-3-hydroxy-4-phosphobutanoate | cytosol | 1.1.1.290 | MVIS_RS15630 | -
rxn03445_c0: O-Phospho-4-hydroxy-L-threonine:2-oxoglutarate aminotransferase | 2-Oxoglutarate + 4-(Phosphonooxy)-threonine <=> L-Glutamate + 2-Oxo-3-hydroxy-4-phosphobutanoate | cytosol | 2.6.1.52 | MVIS_RS22370 and MVIS_RS13265 | -
rxn03951_c0: NAD-dependent threonine 4-phosphate dehydrogenase | NAD + 4-(Phosphonooxy)-threonine <=> NADH + H+ + 2-Amino-3-oxo-4-phosphonooxybutyrate | cytosol | 1.1.1.262 | MVIS_RS19665 | -
rxn03446_c0: O-Phospho-4-hydroxy-L-threonine phospho-lyase (adding water) | H2O + 4-(Phosphonooxy)-threonine => Phosphate + 4-Hydroxy-L-threonine | cytosol | 4.2.3.1 | MVIS_RS04465 | -
rxn01807_c0: ATP:pyridoxal 5'-phosphotransferase | ATP + PM <=> ADP + H+ + Pyridoxamine phosphate | cytosol | 2.7.1.35 | MVIS_RS22785 | -
rxn00208_c0: Pyridoxamine-5'-phosphate:oxygen oxidoreductase (deaminating) | H2O + O2 + Pyridoxamine phosphate => NH3 + Pyridoxal phosphate + H2O2 | cytosol | 1.4.3.5 | MVIS_RS17555 | -
rxn05144_c0: Pyridoxal 5-phosphate synthase | L-Glutamine + Glyceraldehyde3-phosphate + D-Ribulose5-phosphate => 3 H2O + Phosphate + Pyridoxal phosphate + L-Glutamate + H+ | cytosol | - | - | -

Genes: MVIS_RS02380, MVIS_RS17410, MVIS_RS14835, MVIS_RS04475, MVIS_RS17555, MVIS_RS19665, MVIS_RS15630, MVIS_RS22785, MVIS_RS04465, MVIS_RS22370, MVIS_RS13265